Ubiquinone and other terpenoid-quinone biosynthesis in Leptospira interrogans serovar Linhai str. 56609
Subsystem of 1395589.3 (emmamglass/PATHGENN), a genome-scale metabolic model of Leptospira interrogans serovar Linhai str. 56609. It holds 21 reactions and 33 genes.
The model file names no subsystems; reactions are grouped by the subsystem or pathway that their identifiers have in BiGG, VMH, KEGG or MetaCyc, so a group may be only a fragment of its pathway.
Gene identifiers with a prefix, such as din:Selin_2041, appear to be sequence matches in KEGG and can belong to other species.

1. 4-hydroxy-3-polyprenylbenzoate carboxy-lyase (rxn33766_c), EC 4.1.1.-
   2-Polyprenylphenol + CO2 <-> 4-Hydroxy-3-polyprenylbenzoate + H+  (cytosol)
   Genes: din:Selin_2041 or lil:LA_2335

2. Polyisopentenylpyrolinate:4-hydroxybenzoate nonaprenyltransferase (rxn11643_c), EC 2.5.1.-, 2.5.1.39
   Polyprenyl diphosphate + 4-Hydroxybenzoate <-> PPi + H+ + 4-Hydroxy-3-polyprenylbenzoate  (cytosol)
   Genes: lil:LA_2332 or rau:MC5_02555

3. R05614 (rxn32357_c), EC 2.1.1.64
   2-Octaprenyl-3-methyl-5-hydroxy-6-methoxy-1,4-benzoquinone + S-Adenosyl-L-methionine <-> Ubiquinone-8 + S-Adenosyl-homocysteine + 3 H+  (cytosol)
   Genes: lkm:EFP84_11230 or lbj:LBJ_0070 or palg:HFP57_00660 or chel:AL346_11035 or brm:Bmur_0382 or lis:LIL_10075 or trd:THERU_06435 or mkc:kam1_547 or egm:AYC65_00615

4. S-Adenosyl-L-Methionine:3-(All-Trans-Octaprenyl)Benzene-1,2-Diol 2-O-Methyltransferase (rxn03395_c), EC 2.1.1.222
   2-Octaprenyl-6-hydroxyphenol + S-Adenosyl-L-methionine <-> 2-Octaprenyl-6-methoxyphenol + S-Adenosyl-homocysteine + H+  (cytosol)
   Genes: lkm:EFP84_11230 or lbj:LBJ_0070 or palg:HFP57_00660 or chel:AL346_11035 or brm:Bmur_0382 or lis:LIL_10075 or trd:THERU_06435 or mkc:kam1_547 or egm:AYC65_00615

5. S-Adenosyl-L-Methionine:3-Polyprenylcatechol 1-O-Methyltransferase; (rxn33220_c), EC 2.1.1.-, 2.1.1.222
   3-Polyprenylcatechol + S-Adenosyl-L-methionine <-> 2-Polyprenyl-6-methoxyphenol + S-Adenosyl-homocysteine + H+  (cytosol)
   Genes: lkm:EFP84_11230 or lbj:LBJ_0070 or palg:HFP57_00660 or chel:AL346_11035 or brm:Bmur_0382 or lis:LIL_10075 or trd:THERU_06435 or mkc:kam1_547 or egm:AYC65_00615

6. R08781 (rxn15785_c), EC 2.1.1.114, 2.1.1.64
   2-Polyprenyl-3-methyl-5-hydroxy-6-methoxy-1,4-benzoquinone + S-Adenosyl-L-methionine <-> S-Adenosyl-homocysteine + Q  (cytosol)
   Genes: lkm:EFP84_11230 or lbj:LBJ_0070 or palg:HFP57_00660 or chel:AL346_11035 or brm:Bmur_0382 or lis:LIL_10075 or trd:THERU_06435 or mkc:kam1_547 or egm:AYC65_00615

7. R08774 (rxn15783_c), EC 2.1.1.201
   2-Polyprenyl-6-methoxy-1,4-benzoquinone + S-Adenosyl-L-methionine <-> 2-Polyprenyl-3-methyl-6-methoxy-1,4-benzoquinone + S-Adenosyl-homocysteine + H+  (cytosol)
   Genes: tsu:Tresu_1685 or npp:PP1Y_AT27497 or tnp:Tnap_0551 or lis:LIL_10662 or lil:LB_215 or anm:GFC28_1688

8. S-Adenosyl-L-Methione:Demethylmenaquinone Methyltransferase (rxn06831_c), EC 2.1.1.163
   2dmmq7 + S-Adenosyl-L-methionine <-> S-Adenosyl-homocysteine + H+ + mql7  (cytosol)
   Genes: tsu:Tresu_1685 or npp:PP1Y_AT27497 or tnp:Tnap_0551 or lis:LIL_10662 or lil:LB_215 or anm:GFC28_1688

9. S-adenosyl-L-methione:demethylmenaquinol methyltransferase (rxn16584_c), EC 2.1.1.163
   Demethylmenaquinol + S-Adenosyl-L-methionine <-> S-Adenosyl-homocysteine + H+ + Menaquinol  (cytosol)
   Genes: tsu:Tresu_1685 or npp:PP1Y_AT27497 or tnp:Tnap_0551 or lis:LIL_10662 or lil:LB_215 or anm:GFC28_1688

10. Nadh:Menaquinone Oxidoreductase (rxn11156_c), EC 1.6.5.2
   mql7 + NADH + H+ <-> Menaquinol + NAD  (cytosol)
   Genes: pact:CA264_10595 or dat:HRM2_16600

11. peptidyl-glutamate 4-carboxylase (menaquinone-epoxidizing) (rxn16837_c), EC 4.1.1.90
   2,3-Epoxymenaquinone + Gla protein + H2O + H+ <-> Gla protein precursor + O2 + CO2 + Menaquinol  (cytosol)
   Genes: gai:IMCC3135_16340

12. Peptidyl-Glutamate 4-Carboxylase (2-Methyl-3-Phytyl-1,4-Naphthoquinone-Epoxidizing) (rxn12005_c), EC 4.1.1.90
   Vitamin K1 oxide + H2O + H+ + Gla protein <-> Phytonadiol + O2 + CO2 + Gla protein precursor  (cytosol)
   Genes: gai:IMCC3135_16340

13. Tyrosine Transaminase (rxn37937_c), EC 2.6.1.1, 2.6.1.5, 2.6.1.57
   L-Tyrosine + 2-Oxoglutarate <-> L-Glutamate + p-hydroxyphenylpyruvate  (cytosol)
   Genes: lis:LIL_11112 or lis:LIL_11915 or pho:PH0771 or kst:KSMBR1_2855

14. rxn03397_c, EC 2.1.1.201
   2-Octaprenyl-6-methoxy-1,4-benzoquinone + S-Adenosyl-L-methionine -> 2-Octaprenyl-3-methyl-6-methoxy-1,4-benzoquinone + S-Adenosyl-homocysteine + H+  (cytosol)
   Genes: tsu:Tresu_1685 or npp:PP1Y_AT27497 or tnp:Tnap_0551 or lis:LIL_10662 or lil:LB_215 or anm:GFC28_1688

15. rxn04674 (rxn04674_c), EC 2.1.1.163
   Demethylphylloquinone + S-Adenosyl-L-methionine -> Vitamin K1 + S-Adenosyl-homocysteine + H+  (cytosol)
   Genes: tsu:Tresu_1685 or npp:PP1Y_AT27497 or tnp:Tnap_0551 or lis:LIL_10662 or lil:LB_215 or anm:GFC28_1688

16. 5-Enolpyruvoyl-6-Hydroxy-2-Succinylcyclohex-3-Ene-1-Carboxylate Pyruvate-Lyase [(1R,6R)-6-Hydroxy-2-Succinylcyclohexa-2,4-Diene-1-Carboxylate-Forming] (rxn25492_c), EC 4.2.99.20
   2-Succinyl-5-enolpyruvyl-6-hydroxy-3-cyclohexene-1-carboxylate -> SHCHC + Pyruvate  (cytosol)
   Genes: cml:BN424_3100 or meku:HUW50_02925 or bcoh:BC6307_17615

17. 4-Hydroxybenzoyl-CoA hydrolase (rxn00965_c), EC 3.1.2.23
   4-Hydroxybenzoyl-CoA + H2O -> CoA + H+ + 4-Hydroxybenzoate  (cytosol)
   Genes: lil:LA_3529

18. All-Trans-Octaprenyl-Diphosphate:4-Hydroxybenzoate 3-Octaprenyltransferase (rxn03893_c), EC 2.5.1.-, 2.5.1.39
   Farnesylfarnesylgeraniol + 4-Hydroxybenzoate -> 3-Octaprenyl-4-hydroxybenzoate + PPi + H+  (cytosol)
   Genes: lil:LA_2332 or rau:MC5_02555

19. R08588 (rxn15754_c), EC 1.21.-.-
   Dehypoxanthine futalosine -> Cyclic de-hypoxanthine futalosine + 2 H+  (cytosol)
   Genes: lis:LIL_11422 or ade:Adeh_0371

20. RXN-2562 (rxn23800_c), EC 2.1.1.95
   delta-Tocopherol + S-Adenosyl-L-methionine -> beta-Tocopherol + S-Adenosyl-homocysteine + H+  (cytosol)
   Genes: tni:TVNIR_1333

21. S-adenosyl-L-methionine:gamma-tocopherol 5-O-methyltransferase (rxn27334_c), EC 2.1.1.95
   gamma-Tocopherol + S-Adenosyl-L-methionine -> Vitamin E + S-Adenosyl-homocysteine + H+  (cytosol)
   Genes: tni:TVNIR_1333